# Cardiolipin Biosynthesis CL(a-13:0/i-12:0/18:2(9Z,11Z)/i-21:0)[rac] (SMP0375130)

Organism: Homo sapiens
Category: Metabolite Pathway / Metabolic

## Description
Cardiolipin (CL) is an important component of the inner mitochondrial membrane where it constitutes about 20% of the total lipid composition. It is essential for the optimal function of numerous enzymes that are involved in mitochondrial energy metabolism (Wikipedia). Cardiolipin biosynthesis occurs mainly in the mitochondria, but there also exists an alternative synthesis route for CDP-diacylglycerol that takes place in the endoplasmic reticulum. This second route may supplement this pathway. All membrane-localized enzymes are coloured dark green in the image. First, dihydroxyacetone phosphate (or glycerone phosphate) from glycolysis is used by the cytosolic enzyme glycerol-3-phosphate dehydrogenase [NAD(+)] to synthesize sn-glycerol 3-phosphate. Second, the mitochondrial outer membrane enzyme glycerol-3-phosphate acyltransferase esterifies an acyl-group to the sn-1 position of sn-glycerol 3-phosphate to form 1-acyl-sn-glycerol 3-phosphate (lysophosphatidic acid or LPA). Third, the enzyme 1-acyl-sn-glycerol-3-phosphate acyltransferase converts LPA into phosphatidic acid (PA or 1,2-diacyl-sn-glycerol 3-phosphate) by esterifying an acyl-group to the sn-2 position of the glycerol backbone. PA is then transferred to the inner mitochondrial membrane to continue cardiolipin synthesis. Fourth, magnesium-dependent phosphatidate cytidylyltransferase catalyzes the conversion of PA into CDP-diacylglycerol. Fifth, CDP-diacylglycerol--glycerol-3-phosphate 3-phosphatidyltransferase synthesizes phosphatidylglycerophosphate (PGP). Sixth, phosphatidylglycerophosphatase and protein-tyrosine phosphatase dephosphorylates PGP to form phosphatidylglycerol (PG). Last, cardiolipin synthase catalyzes the synthesis of cardiolipin by transferring a phosphatidyl group from a second CDP-diacylglycerol to PG. It requires a divalent metal cation cofactor.

## Reactions among these elements
1. Dihydroxyacetone phosphate + NADH => Glycerol 3-phosphate + NAD; catalysed by Glycerol-3-phosphate dehydrogenase [NAD(+)], cytoplasmic (GPD1)
2. Anteisotridecanoyl-CoA + Glycerol 3-phosphate => Coenzyme A + LysoPA(a-13:0/0:0); catalysed by Glycerol-3-phosphate acyltransferase (GPAM)
3. LysoPA(a-13:0/0:0) + Isododecanoyl-CoA => PA(a-13:0/i-12:0) + Coenzyme A; catalysed by 1-Acyl-sn-glycerol-3-phosphate acyltransferase epsilon (AGPAT5)
4. Cytidine triphosphate + PA(a-13:0/i-12:0) => Pyrophosphate + CDP-DG(a-13:0/i-12:0); catalysed by Phosphatidate cytidylyltransferase 2 (CDS2)
5. CDP-DG(a-13:0/i-12:0) + Glycerol 3-phosphate => PGP(a-13:0/i-12:0) + Cytidine monophosphate; catalysed by CDP-diacylglycerol--glycerol-3-phosphate 3-phosphatidyltransferase, mitochondrial (PGS1)

## Proteins
Glycerol-3-phosphate dehydrogenase [NAD(+)], cytoplasmic (GPD1, P21695); 1-Acyl-sn-glycerol-3-phosphate acyltransferase epsilon (AGPAT5, Q9NUQ2); Phosphatidate cytidylyltransferase 2 (CDS2, O95674); CDP-diacylglycerol--glycerol-3-phosphate 3-phosphatidyltransferase, mitochondrial (PGS1, Q32NB8); Phosphatidylglycerophosphatase and protein-tyrosine phosphatase 1 (PTPMT1, Q8WUK0); Cardiolipin synthase (CRLS1, Q9UJA2); Glycerol-3-phosphate acyltransferase

## Genes in the diagram
GPAM

## Metabolites
Anteisotridecanoyl-CoA; CDP-DG(18:2(9Z,11Z)/i-21:0); CDP-DG(a-13:0/i-12:0); Coenzyme A; Cytidine monophosphate; Cytidine triphosphate; Dihydroxyacetone phosphate; Glycerol 3-phosphate; Hydrogen Ion; Isododecanoyl-CoA; LysoPA(a-13:0/0:0); NAD; NADH; PA(a-13:0/i-12:0); PG(16:0/16:0); PGP(a-13:0/i-12:0); Phosphate; Pyrophosphate; Water

## References
PMID 16678169, PMID 21173190, PMID 22409430, PMID 16460752, PMID 24549054, PMID 7772607, PMID 14702039, PMID 17974005